One subsystem of AGORA2 Streptococcus agalactiae GB00084, a genome-scale metabolic model of Streptococcus agalactiae GB00084, version 2.01: 7 reactions and 11 genes.

1. Aminobutyraldehyde Dehydrogenase, EC 1.2.1.-, 1.2.1.19, 1.2.1.3
   4-Aminobutanal + H2O + NAD+ => 4-Aminobutanoate + 2 H+ + NADH  (cytosol)
   Genes: WP_000323650.1 or (WP_000542450.1 or SAG0308_RS117200)

2. 4-Aminobutyraldehyde:nad[c]+ oxidoreductase, EC 1.2.1.3
   4-Aminobutanal + H2O + NADP+ <=> 4-Aminobutanoate + 2 H+ + NADPH  (cytosol)
   Genes: WP_000323650.1

3. beta-Alanyl-CoA cmmonia-lyase
   beta-Alanyl-CoA <=> H+ + Ammonium + acryloyl-CoA(4-)  (cytosol)
   Genes: WP_000164582.1 or SAG0308_RS115085

4. beta-Alanyl-N(pai)-methyl-L-histidine hydrolase
   Anserine + H2O <=> 3-Methylhistidine + beta-alanine  (cytosol)
   Genes: SAG0308_RS119235

5. N-(D-1-carboxyethyl)-beta-alanine:NAD+ oxidoreductase(beta-alanine-forming)
   beta-Alanopine + H2O + NAD+ <=> beta-alanine + H+ + NADH + Pyruvate  (cytosol)
   Genes: QOR44_RS06445 [WP_000166043.1] or SAG0308_RS110920 or WP_000358401.1

6. N-Acetyl-beta-alanine amidohydrolase
   H2O + N-Acetyl-beta-alanine <=> Acetate + beta-alanine  (cytosol)
   Genes: SAG0308_RS114180 or nagA [WP_000170470.1]

7. Beta-Aminopropion Aldehyde:NAD+ Oxidoreductase
   beta-Aminopropion aldehyde + H2O + NAD+ => beta-alanine + 2 H+ + NADH  (cytosol)
   Genes: WP_000323650.1

Subsystem: Beta-alanine metabolism